Lactobacillus plantarum strain ATCC 8014 (Tjmoutinho/Lactobacillus): One carbon pool by folate
Organism: Lactiplantibacillus plantarum
11 reactions and 7 genes.
The model file names no subsystems; reactions are grouped by the subsystem or pathway that their identifiers have in BiGG, VMH, KEGG or MetaCyc, so a group may be only a fragment of its pathway.

reaction | equation | compartment | EC | gene rule | PMID
rxn00910_c: 5-methyltetrahydrofolate:NADP+ oxidoreductase | NADP + 5-Methyltetrahydrofolate ⇌ NADPH + H+ + 5-10-Methylenetetrahydrofolate | cytosol | 1.5.1.20 | 1590_._602_._peg_._617 | -
rxn00907_c: 5,10-methylenetetrahydrofolate:NADP+ oxidoreductase | NADP + 5-10-Methylenetetrahydrofolate ⇌ NADPH + 5-10-Methenyltetrahydrofolate | cytosol | 1.5.1.5 | 1590_._602_._peg_._812 and 1590_._602_._peg_._812 | -
rxn01211_c: 5,10-Methenyltetrahydrofolate 5-hydrolase(decyclizing) | H2O + 5-10-Methenyltetrahydrofolate ⇌ H+ + 10-Formyltetrahydrofolate | cytosol | 3.5.4.9 | 1590_._602_._peg_._972 or (1590_._602_._peg_._812 and 1590_._602_._peg_._812) | -
rxn00690_c: Formate:tetrahydrofolate ligase (ADP-forming) | ATP + Formate + Tetrahydrofolate ⇌ ADP + Phosphate + 10-Formyltetrahydrofolate | cytosol | 6.3.4.3 | 1590_._602_._peg_._972 | -
rxn03005_c: rxn03005 | 2 H+ + Tetrahydrofolate + N-Formyl-GAR ⇌ H2O + 5-10-Methenyltetrahydrofolate + GAR | cytosol | 2.1.2.2 | 1590_._602_._peg_._2270 | -
rxn01652_c: S-Aminomethyldihydrolipoylprotein:(6S)-tetrahydrofolate aminomethyltransferase (ammonia-forming) | H2O + 5-10-Methenyltetrahydrofolate ⇌ H+ + 5-Formyltetrahydrofolate | cytosol | 2.1.2.10 | 1590_._602_._peg_._2270 | -
rxn02283_c: 5-Formyltetrahydrofolate:L-glutamate N-formiminotransferase | L-Glutamate + 5-Formyltetrahydrofolate ⇌ H+ + Tetrahydrofolate + N-Formyl-L-glutamate | cytosol | 2.1.2.5 | 1590_._602_._peg_._828 | -
rxn00686_c: 5,6,7,8-Tetrahydrofolate:NADP+ oxidoreductase | NADP + Tetrahydrofolate ⇌ NADPH + H+ + Dihydrofolate | cytosol | 1.5.1.3 | 1590_._602_._peg_._1053 | -
rxn01602_c: Dihydrofolate:NADP+ oxidoreductase | NADP + Dihydrofolate ⇌ NADPH + H+ + Folate | cytosol | 1.5.1.3 | 1590_._602_._peg_._1053 | -
rxn01653_c: 5-Formyltetrahydrofolate cyclo-ligase (ADP-forming) | ATP + 5-Formyltetrahydrofolate → ADP + Phosphate + 5-10-Methenyltetrahydrofolate | cytosol | 6.3.3.2 | 1590_._602_._peg_._786 | -
rxn04954_c: 5-methyltetrahydrofolate:NAD+ oxidoreductase | NAD + 5-Methyltetrahydrofolate ⇌ NADH + H+ + 5-10-Methylenetetrahydrofolate | cytosol | 1.5.1.20 | 1590_._602_._peg_._617 | -

Genes: 1590_._602_._peg_._617, 1590_._602_._peg_._812, 1590_._602_._peg_._828, 1590_._602_._peg_._972, 1590_._602_._peg_._786, 1590_._602_._peg_._2270, 1590_._602_._peg_._1053